S16_minglc_871_04-11-2021 (andreas-wagner-uzh/community-assembly-2022): Glycerophospholipid metabolism
Organism: an organism or community that the file does not name
4 reactions.
The model file names no subsystems; reactions are grouped by the subsystem or pathway that their identifiers have in BiGG, VMH, KEGG or MetaCyc, so a group may be only a fragment of its pathway.

1. Ethanolamine ammonia-lyase
   etha ⇌ NH3 + Acetaldehyde  (cytosol)

2. AraM
   NADP + DL-Glyceryl 1-phosphate ⇌ NADPH + H+ + Glycerone-phosphate  (cytosol)

3. S-Adenosyl-L-methionine:phosphodimethylethanolamine
   S-Adenosyl-L-methionine + H+ + Phosphodimethylethanolamine → S-Adenosyl-homocysteine + Phosphocholine  (cytosol)

4. Phosphocholine phosphohydrolase
   H2O + Phosphocholine → Phosphate + chol  (cytosol)